# De Novo Triacylglycerol Biosynthesis TG(18:2(9Z,12Z)/20:3(5Z,8Z,11Z)/22:1(13Z)) (SMP0066758, PW067768)

Organism: Mus musculus
Category: Metabolite Pathway / Metabolic

## Description
A triglyceride (TG, triacylglycerol, TAG, or triacylglyceride) is an ester derived from glycerol and three fatty acids. Triglycerides are the main constituents of body fat in humans and other animals, as well as vegetable fat. They are also present in the blood to enable the bidirectional transference of adipose fat and blood glucose from the liver, and are a major component of human skin oils (Wikipedia). De novo biosynthesis of triglycerides is also known as the phosphatidic acid pathway, and it is mainly associated with the liver and adipose tissue. All membrane-localized enzymes are coloured dark green in the image. First, dihydroxyacetone phosphate (or glycerone phosphate) from glycolysis is used by the cytosolic enzyme glycerol-3-phosphate dehydrogenase [NAD(+)] to synthesize sn-glycerol 3-phosphate. Second, the mitochondrial outer membrane enzyme glycerol-3-phosphate acyltransferase esterifies an acyl-group to the sn-1 position of sn-glycerol 3-phosphate to form 1-acyl-sn-glycerol 3-phosphate (lysophosphatidic acid or LPA). The next three steps are localized to the endoplasmic reticulum membrane. The enzyme 1-acyl-sn-glycerol-3-phosphate acyltransferase converts LPA into phosphatidic acid (1,2-diacyl-sn-glycerol 3-phosphate) by esterifying an acyl-group to the sn-2 position of the glycerol backbone. Next, magnesium-dependent phosphatidate phosphatase catalyzes the conversion of phosphatidic acid into diacylglycerol. Last, the enzyme diacylglycerol O-acyltransferase synthesizes triacylglycerol from diacylglycerol and a fatty acyl-CoA.

## Proteins
Diacylglycerol O-acyltransferase 1 (Dgat1, Q9Z2A7); Glycerol-3-phosphate acyltransferase 1, mitochondrial (Gpam, Q61586); Phosphatidate phosphatase LPIN1 (Lpin1, Q91ZP3); 1-acyl-sn-glycerol-3-phosphate acyltransferase beta (Agpat2, Q8K3K7); Glycerol-3-phosphate dehydrogenase [NAD(+)], cytoplasmic (Gpd1, P13707)

## Metabolites
Coenzyme A; DG(18:2(9Z,12Z)/20:3(5Z,8Z,11Z)/0:0); Dihydroxyacetone phosphate; Erucoyl-CoA; Glycerol 3-phosphate; Hydrogen Ion; LPA(18:2(9Z,12Z)/0:0); Linoleoyl-CoA; Meadoyl-CoA; NAD; NADH; PA(18:2(9Z,12Z)/20:3(5Z,8Z,11Z)); Phosphate; TG(18:2(9Z,12Z)/20:3(5Z,8Z,11Z)/22:1(13Z)); Water

## Reactions
1. NADH + Dihydroxyacetone phosphate + Hydrogen Ion => NAD + Glycerol 3-phosphate; enzyme: Glycerol-3-phosphate dehydrogenase [NAD(+)], cytoplasmic (Gpd1)
2. Linoleoyl-CoA + Glycerol 3-phosphate => Coenzyme A + LPA(18:2(9Z,12Z)/0:0); enzyme: Glycerol-3-phosphate acyltransferase 1, mitochondrial (Gpam)
3. Transport: LPA(18:2(9Z,12Z)/0:0) [Mitochondrial Outer Membrane] => LPA(18:2(9Z,12Z)/0:0) [Endoplasmic Reticulum Membrane]
4. LPA(18:2(9Z,12Z)/0:0) + Meadoyl-CoA => Coenzyme A + PA(18:2(9Z,12Z)/20:3(5Z,8Z,11Z)); enzyme: 1-acyl-sn-glycerol-3-phosphate acyltransferase beta (Agpat2)
5. Water + PA(18:2(9Z,12Z)/20:3(5Z,8Z,11Z)) => Phosphate + DG(18:2(9Z,12Z)/20:3(5Z,8Z,11Z)/0:0); enzyme: Phosphatidate phosphatase LPIN1 (Lpin1)
6. DG(18:2(9Z,12Z)/20:3(5Z,8Z,11Z)/0:0) + Erucoyl-CoA => Coenzyme A + TG(18:2(9Z,12Z)/20:3(5Z,8Z,11Z)/22:1(13Z)); enzyme: Diacylglycerol O-acyltransferase 1 (Dgat1)

## Linked pathways
Glycolysis via Dihydroxyacetone phosphate

## References
PMID 8944226, PMID 3027100, PMID 3755721, PMID 3015943, PMID 11792863, PMID 11138012, PMID 16141072